Nostoc-punctiforme (paromita98/RECONSTRUCTION-OF-GENOME-SCALE-METABOLIC-MODEL): p-cymene degradation to p-cumate
Organism: Nostoc punctiforme
5 reactions and 5 genes.

- H2O + NAD + Benzaldehyde <=> 2 H+ + NADH + Benzoate in the cytosol. Benzaldehyde:NAD+ oxidoreductase (EC 1.2.1.28), encoded by NC_010628_1_1438448_1439881 or NC_010628_1_5750450_5749086.
- H2O + NAD + Gentisate aldehyde <=> 2 H+ + NADH + Gentisate in the cytosol. Gentisate aldehyde:NAD+ oxidoreductase (EC 1.2.1.29), encoded by NC_010628_1_1438448_1439881.
- H2O + NAD + 4-Hydroxyphenylacetaldehyde <=> 2 H+ + NADH + 4-Hydroxyphenylacetate in the cytosol. 4-Hydroxyphenylacetaldehyde:NAD+ oxidoreductase (EC 1.2.1.53), encoded by NC_010628_1_1438391_1439881 or NC_010628_1_5750450_5749086.
- H2O + NAD + Protocatechuatealdehyde <=> 2 H+ + NADH + Homoprotocatechuate in the cytosol. 3,4-Dihydroxyphenylacetaldehyde:NAD+ oxidoreductase (EC 1.2.1.3, 1.1.1.70), encoded by NC_010628_1_1438448_1439881 or NC_010628_1_6551287_6552795 or NC_010628_1_981508_982773.
- H2O + NAD + Cuminaldehyde <=> 2 H+ + NADH + p-Cumate in the cytosol. p-cumic aldehyde:NAD+ oxidoreductase (EC 1.2.1.29), encoded by NC_010628_1_1438448_1439881.